Nocardioides sp. T5 (Dengtongchu/Genome-metabolic-model): Aromatic Compound degradation
Organism: Nocardioides sp. T5
10 reactions and 3 genes.
The model file names no subsystems; reactions are grouped by the subsystem or pathway that their identifiers have in BiGG, VMH, KEGG or MetaCyc, so a group may be only a fragment of its pathway.

- ATP + Benzoate + CoA + 4 H+ => AMP + Benzoyl-CoA + Diphosphate in the cytosol. Benzoate CoA ligase (EC 6.2.1.25), no gene assigned.
- Benzoate + 4 H+ + Succinyl-CoA <=> Benzoyl-CoA + Succinate in the cytosol. Succinyl:benzoate CoA transferase, encoded by XPB96667_1.
- Benzylsuccinate + Succinyl-CoA <=> Benzylsuccinyl-CoA + Succinate in the cytosol. Benzylsuccinate CoA-transferase (EC 2.8.3.15), no gene assigned.
- Benzylsuccinyl-CoA + FAD <=> FADH2 + E-Phenylitaconyl-CoA in the cytosol. Benzylsuccinyl-CoA dehydrogenase, no gene assigned.
- H2O + E-Phenylitaconyl-CoA <=> (Hydroxymethylphenyl)succinyl-CoA in the cytosol. Phenylitaconyl-CoA hydratase (EC 4.2.1.-), no gene assigned.
- (Hydroxymethylphenyl)succinyl-CoA + NAD+ <=> H+ + NADH + O-Succinylbenzoyl-CoA in the cytosol. 2-[hydroxy(phenyl)methyl]-succinyl-CoA dehydrogenase, encoded by XPB93377_1 and XPB93426_1.
- 4-Hydroxybenzoate + Succinyl-CoA <=> 4 hydroxybenoyl CoA + Succinate in the cytosol. Succinyl:4-hydroxybenzoate CoA transferase, encoded by XPB96667_1.
- Fumarate + Toluene <=> Benzylsuccinate in the cytosol. Benzylsuccinate synthase (EC 4.1.99.11), no gene assigned.
- 4-Hydroxybenzaldehyde + H2O + NAD+ <=> 4-Hydroxybenzoate + 2 H+ + NADH in the cytosol. 4-hydroxybenzaldehyde dehydrogenase (EC 1.2.1.28, 1.2.1.64), no gene assigned.
- 4-Hydroxybenzoate + ATP + CoA => 4 hydroxybenoyl CoA + AMP + Diphosphate in the cytosol. 4-hydroxybenzoate--coenzyme A ligase (EC 6.2.1.27), no gene assigned.

Genes: XPB93377_1, XPB93426_1, XPB96667_1